Cardiolipin Biosynthesis CL(15:0/i-16:0/17:0/22:0) (SMP0301136)

Organism: Mus musculus
Category: Metabolite Pathway / Metabolic

Reactions among these elements
1. Dihydroxyacetone phosphate + NADH => Glycerol 3-phosphate + NAD; enzyme: Glycerol-3-phosphate dehydrogenase [NAD(+)], cytoplasmic (Gpd1)
2. CDP-DG(15:0/15:0) + Glycerol 3-phosphate => PGP(15:0/15:0) + Cytidine monophosphate; enzyme: CDP-diacylglycerol--glycerol-3-phosphate 3-phosphatidyltransferase, mitochondrial

Proteins
Glycerol-3-phosphate dehydrogenase [NAD(+)], cytoplasmic (Gpd1, P13707); Glycerol-3-phosphate dehydrogenase [NAD(+)], cytoplasmic (Gpd1, Q5DTS5); 1-Acyl-sn-glycerol-3-phosphate acyltransferase epsilon (Agpat5, Q9D1E8); 1-acyl-sn-glycerol-3-phosphate acyltransferase epsilon (Agpat5, Q8CGN6); Phosphatidate cytidylyltransferase 2 (Cds2, Q99L43); Phosphatidate cytidylyltransferase 2 (Cds2, Q6NSU1); CDP-diacylglycerol--glycerol-3-phosphate 3-phosphatidyltransferase, mitochondrial (Pgs1, Q8BHF7); CDP-diacylglycerol--glycerol-3-phosphate 3-phosphatidyltransferase, mitochondrial (Pgs1, Q8R4R7); Phosphatidylglycerophosphatase and protein-tyrosine phosphatase 1 (Ptpmt1, Q66GT5); Phosphatidylglycerophosphatase and protein-tyrosine phosphatase 1 (Ptpmt1, Q9D622); Glycerol-3-phosphate acyltransferase; Cardiolipin synthase

Genes in the diagram
Gpam, Crls1

Metabolites
CDP-DG(15:0/15:0); Coenzyme A; Cytidine monophosphate; Cytidine triphosphate; Dihydroxyacetone phosphate; Glycerol 3-phosphate; Hydrogen Ion; LysoPA(15:0/0:0); NAD; NADH; Oleoyl-CoA; PA(15:0/15:0); PG(16:0/16:0); PGP(15:0/15:0); Phosphate; Pyrophosphate; Tetradecanoyl-CoA ; Water

Summary
Cardiolipin (CL) is an important component of the inner mitochondrial membrane where it constitutes about 20% of the total lipid composition. It is essential for the optimal function of numerous enzymes that are involved in mitochondrial energy metabolism (Wikipedia). Cardiolipin biosynthesis occurs mainly in the mitochondria, but there also exists an alternative synthesis route for CDP-diacylglycerol that takes place in the endoplasmic reticulum. This second route may supplement this pathway. All membrane-localized enzymes are coloured dark green in the image. First, dihydroxyacetone phosphate (or glycerone phosphate) from glycolysis is used by the cytosolic enzyme glycerol-3-phosphate dehydrogenase [NAD(+)] to synthesize sn-glycerol 3-phosphate. Second, the mitochondrial outer membrane enzyme glycerol-3-phosphate acyltransferase esterifies an acyl-group to the sn-1 position of sn-glycerol 3-phosphate to form 1-acyl-sn-glycerol 3-phosphate (lysophosphatidic acid or LPA). Third, the enzyme 1-acyl-sn-glycerol-3-phosphate acyltransferase converts LPA into phosphatidic acid (PA or 1,2-diacyl-sn-glycerol 3-phosphate) by esterifying an acyl-group to the sn-2 position of the glycerol backbone. PA is then transferred to the inner mitochondrial membrane to continue cardiolipin synthesis. Fourth, magnesium-dependent phosphatidate cytidylyltransferase catalyzes the conversion of PA into CDP-diacylglycerol. Fifth, CDP-diacylglycerol--glycerol-3-phosphate 3-phosphatidyltransferase synthesizes phosphatidylglycerophosphate (PGP). Sixth, phosphatidylglycerophosphatase and protein-tyrosine phosphatase dephosphorylates PGP to form phosphatidylglycerol (PG). Last, cardiolipin synthase catalyzes the synthesis of cardiolipin by transferring a phosphatidyl group from a second CDP-diacylglycerol to PG. It requires a divalent metal cation cofactor.

References
PMID 3027100, PMID 3755721, PMID 3015943, PMID 1721057, PMID 16682971, PMID 16141072